One subsystem of Veillonella_4 (cgj-tang/MAMBO_MCMC_run), a genome-scale metabolic model of an organism or community that the file does not name: 3 reactions and 5 genes.
The model file names no subsystems; reactions are grouped by the subsystem or pathway that their identifiers have in BiGG, VMH, KEGG or MetaCyc, so a group may be only a fragment of its pathway.

1. UTP:alpha-D-hexose-1-phosphate uridylyltransferase, EC 2.7.7.10
   UTP + D-Galactose 1-phosphate <-> PPi + UDP-galactose  (cytosol_0)
   Genes: kb|g.1737.peg.871

2. UDPglucose 4-epimerase, EC 5.1.3.2
   UDP-glucose <-> UDP-galactose  (cytosol_0)
   Genes: (kb|g.1737.peg.1061) or (kb|g.1737.peg.1358)

3. ATP:D-tagatose-6-phosphate 1-phosphotransferase, EC 2.7.1.11, 2.7.1.144, 2.7.1.56
   ATP + D-Tagatose 6-phosphate <-> ADP + D-Tagatose 1,6-biphosphate  (cytosol_0)
   Genes: (kb|g.1737.peg.714) or (unknown gene and (kb|g.1737.peg.721))

Genes: kb|g.1737.peg.871, kb|g.1737.peg.714, kb|g.1737.peg.721, kb|g.1737.peg.1061, kb|g.1737.peg.1358

Subsystem: Galactose metabolism